AGORA2 Bacteroides ovatus CL02T12C04: Miscellaneous
Organism: Bacteroides ovatus CL02T12C04
17 reactions and 40 genes.

1. alpha-amino acid:NADP+ oxidoreductase (deaminating)
   alpha-Amino acid + Water + Nicotinamide adenine dinucleotide phosphate <=> 2-Oxocarboxylate + Nicotinamide adenine dinucleotide phosphate - reduced + Ammonium  (cytosol)
   Genes: Bovatus_RS10015 [WP_004321792.1]

2. ADP:alpha-D-aldose-1-phosphate adenylyltransferase
   ADP + beta-L-Aldose 1-phosphate <=> ADP-aldose + hydrogenphosphate  (cytosol)
   Genes: WP_004307251.1

3. Amide hydrolase
   Amide + Water <=> R total + Ammonium  (cytosol)
   Genes: (HMPREF1069_RS21480 or WP_004322336.1) or (HMPREF1069_RS29005 or WP_004323597.1 or HMPREF1069_RS12025 or WP_004308262.1 or HMPREF1069_RS18870 or WP_004312408.1 or WP_004309081.1) or HMPREF1069_RS13560 or Bovatus_RS21645 [WP_004301582.1] or HMPREF1069_RS02945

4. cyclic 2,3-diphosphoglycerate synthase
   2,3-bisphosphonato-D-glycerate(5-) + ATP + proton <=> ADP + Cyclic 2,3-bisphospho-D-glycerate + hydrogenphosphate  (cytosol)
   Genes: ispF [WP_004297210.1] or HMPREF1069_RS29620

5. 2-Deoxyribonucleoside triphosphate:oxydized-thioredoxin 2-oxidoreductase
   2-Deoxyribonucleoside triphosphate + Water + Oxidized thioredoxin <=> Ribonucleoside triphosphate + Reduced thioredoxin  (cytosol)
   Genes: nrdD [WP_004297063.1]

6. D-Glyceraldehyde 3-phosphate phosphatase
   L-arginine + Glyceraldehyde 3-phosphate <=> proton + L-N2-(2-Carboxyethyl)arginine + hydrogenphosphate  (cytosol)
   Genes: murA [WP_004296796.1] or HMPREF1069_RS18110

7. Carboxylic Acid Dissociation, EC 4.2.1.1
   Carbon dioxide + Water <=> proton + Bicarbonate  (cytosol)
   Genes: HMPREF1069_RS17070 or WP_004321516.1

8. Peptidylproline Cis-Trans-Isomerase, EC 5.2.1.8
   Peptidylproline-(Omega=0) <=> Peptidylproline-(Omega=180)  (cytosol)
   Genes: WP_044919564.1 or Bovatus_RS00295 [WP_004296948.1] or WP_004323004.1 or Bovatus_RS10355 [WP_004313581.1] or Bovatus_RS19405 [WP_004297172.1] or WP_004323002.1 or WP_004320851.1

9. S-Adenosyl-L-Methionine:tRNA Guanine N7-Methyltransferase;, EC 2.1.1.33
   tRNA-Containing-N7-Methylguanine + S-Adenosyl-L-homocysteine + proton <=> tRNA-Guanine + S-Adenosyl-L-methionine  (cytosol)
   Genes: WP_004319440.1 or Bovatus_RS12735 [WP_004296173.1]

10. S-Adenosyl-L-methionine:tRNA-uridine 3-(3-amino-3-carboxypropyl)transferase
   tRNA-Uridine + S-Adenosyl-L-methionine <=> 5-Methylthioadenosine + 5 proton + tRNA 3-(3-amino-3-carboxypropyl)-uridine  (cytosol)
   Genes: HMPREF1069_RS18730

11. Monoamide of a dicarboxylic acid amidohydrolase
   Water + Monoamide of a dicarboxylic acid <=> Dicarboxylate + Ammonium  (cytosol)
   Genes: HMPREF1069_RS13560

12. alcohol:NAD+ oxidoreductase
   2-Hydroxymethylnaphthalene + Nicotinamide adenine dinucleotide <=> 2-Naphthaldehyde + proton + Nicotinamide adenine dinucleotide - reduced  (cytosol)
   Genes: Bovatus_RS05935 [WP_004300100.1] or HMPREF1069_RS12270

13. alcohol:NAD+ oxidoreductase
   1-Hydroxymethylnaphthalene + Nicotinamide adenine dinucleotide <=> 1-Naphthaldehyde + proton + Nicotinamide adenine dinucleotide - reduced  (cytosol)
   Genes: HMPREF1069_RS12270 or Bovatus_RS05935 [WP_004300100.1]

14. primary_alcohol:NAD+ oxidoreductase
   Primary alcohol + Nicotinamide adenine dinucleotide <=> Aldehyde + proton + Nicotinamide adenine dinucleotide - reduced  (cytosol)
   Genes: HMPREF1069_RS12270 or Bovatus_RS05935 [WP_004300100.1]

15. [Acetyl-CoA carboxylase] phosphate phosphohydrolase
   [Acetyl-CoA carboxylase] phosphate + Water <=> [Acetyl-CoA carboxylase] + proton + hydrogenphosphate  (cytosol)
   Genes: HMPREF1069_RS15935 or HMPREF1069_RS12645 or HMPREF1069_RS15930 or Bovatus_RS00475 [WP_032852123.1]

16. Peroxidase (Multiple Substrates), EC 1.11.1.21, 1.11.1.6, 1.11.1.7
   Hydrogen peroxide + methanol => formaldehyde + 2 Water  (cytosol)
   Genes: (Bovatus_RS09875 [WP_004297668.1] or HMPREF1069_RS18395) or Bovatus_RS01755 [WP_004297827.1]

17. Secondary_alcohol:NAD+ oxidoreductase
   Secondary alcohol + Nicotinamide adenine dinucleotide <=> proton + Ketone + Nicotinamide adenine dinucleotide - reduced  (cytosol)
   Genes: HMPREF1069_RS12270 or Bovatus_RS05935 [WP_004300100.1]